Lactobacillus plantarum 16 (Tjmoutinho/Lactobacillus): Fructose and mannose metabolism
Organism: Lactiplantibacillus plantarum 16
7 reactions and 8 genes.
The model file names no subsystems; reactions are grouped by the subsystem or pathway that their identifiers have in BiGG, VMH, KEGG or MetaCyc, so a group may be only a fragment of its pathway.

reaction | equation | compartment | EC | gene rule | PMID
D-sorbitol-6-phosphate:NAD 2-oxidoreductase | NAD + Sorbitol 6-phosphate ⇌ NADH + H+ + D-fructose-6-phosphate | cytosol | 1.1.1.140 | 1327988_._3_._peg_._2884 or 1327988_._3_._peg_._2884 | -
ATP:6-deoxy-L-galactose 1-phosphotransferase | ATP + L-Fucose ⇌ ADP + H+ + L-Fucose 1-phosphate | cytosol | 2.7.1.52 | 1327988_._3_._peg_._1691 | -
ATP:D-fructose 1-phosphotransferase | ATP + D-Fructose ⇌ ADP + H+ + D-fructose-1-phosphate | cytosol | 2.7.1.3 | 1327988_._3_._peg_._744 | -
ATP:D-fructose-1-phosphate 6-phosphotransferase | ATP + D-fructose-1-phosphate ⇌ ADP + H+ + D-fructose-1,6-bisphosphate | cytosol | 2.7.1.56 | 1327988_._3_._peg_._1691 or 1327988_._3_._peg_._2801 | -
D-Fructose 1-phosphate D-glyceraldehyde-3-phosphate-lyase | D-fructose-1-phosphate ⇌ Glycerone-phosphate + D-Glyceraldehyde | cytosol | 4.1.2.13 | 1327988_._3_._peg_._295 | -
L-Rhamnulose-1-phosphate lactaldehyde-lyase | L-Rhamnulose 1-phosphate ⇌ Glycerone-phosphate + L-Lactaldehyde | cytosol | 4.1.2.19 | 1327988_._3_._peg_._2157 or 1327988_._3_._peg_._2850 | -
ATP:D-glyceraldehyde 3-phosphotransferase | ATP + D-Glyceraldehyde ⇌ ADP + H+ + Glyceraldehyde3-phosphate | cytosol | 2.7.1.28 | 1327988_._3_._peg_._2644 | -

Genes: 1327988_._3_._peg_._2644, 1327988_._3_._peg_._1691, 1327988_._3_._peg_._2801, 1327988_._3_._peg_._2884, 1327988_._3_._peg_._744, 1327988_._3_._peg_._295, 1327988_._3_._peg_._2157, 1327988_._3_._peg_._2850